# Cardiolipin Biosynthesis CL(13:0/13:0/i-14:0/i-24:0) (SMP0225374)

Organism: Homo sapiens
Category: Metabolite Pathway / Metabolic

## Description
Cardiolipin (CL) is an important component of the inner mitochondrial membrane where it constitutes about 20% of the total lipid composition. It is essential for the optimal function of numerous enzymes that are involved in mitochondrial energy metabolism (Wikipedia). Cardiolipin biosynthesis occurs mainly in the mitochondria, but there also exists an alternative synthesis route for CDP-diacylglycerol that takes place in the endoplasmic reticulum. This second route may supplement this pathway. All membrane-localized enzymes are coloured dark green in the image. First, dihydroxyacetone phosphate (or glycerone phosphate) from glycolysis is used by the cytosolic enzyme glycerol-3-phosphate dehydrogenase [NAD(+)] to synthesize sn-glycerol 3-phosphate. Second, the mitochondrial outer membrane enzyme glycerol-3-phosphate acyltransferase esterifies an acyl-group to the sn-1 position of sn-glycerol 3-phosphate to form 1-acyl-sn-glycerol 3-phosphate (lysophosphatidic acid or LPA). Third, the enzyme 1-acyl-sn-glycerol-3-phosphate acyltransferase converts LPA into phosphatidic acid (PA or 1,2-diacyl-sn-glycerol 3-phosphate) by esterifying an acyl-group to the sn-2 position of the glycerol backbone. PA is then transferred to the inner mitochondrial membrane to continue cardiolipin synthesis. Fourth, magnesium-dependent phosphatidate cytidylyltransferase catalyzes the conversion of PA into CDP-diacylglycerol. Fifth, CDP-diacylglycerol--glycerol-3-phosphate 3-phosphatidyltransferase synthesizes phosphatidylglycerophosphate (PGP). Sixth, phosphatidylglycerophosphatase and protein-tyrosine phosphatase dephosphorylates PGP to form phosphatidylglycerol (PG). Last, cardiolipin synthase catalyzes the synthesis of cardiolipin by transferring a phosphatidyl group from a second CDP-diacylglycerol to PG. It requires a divalent metal cation cofactor.

## Reactions among these elements
1. Dihydroxyacetone phosphate + NADH => Glycerol 3-phosphate + NAD; enzyme: Glycerol-3-phosphate dehydrogenase [NAD(+)], cytoplasmic (GPD1)

## Proteins
Glycerol-3-phosphate dehydrogenase [NAD(+)], cytoplasmic (GPD1, P21695); 1-Acyl-sn-glycerol-3-phosphate acyltransferase epsilon (AGPAT5, Q9NUQ2); Phosphatidate cytidylyltransferase 2 (CDS2, O95674); CDP-diacylglycerol--glycerol-3-phosphate 3-phosphatidyltransferase, mitochondrial (PGS1, Q32NB8); Phosphatidylglycerophosphatase and protein-tyrosine phosphatase 1 (PTPMT1, Q8WUK0); Cardiolipin synthase (CRLS1, Q9UJA2); Glycerol-3-phosphate acyltransferase

## Genes in the diagram
GPAM

## Metabolites
CDP-DG(i-14:0/i-24:0); Coenzyme A; Cytidine monophosphate; Cytidine triphosphate; Dihydroxyacetone phosphate; Glycerol 3-phosphate; Hydrogen Ion; NAD; NADH; PG(16:0/16:0); Phosphate; Pyrophosphate; Tridecanoyl-CoA; Water

## References
PMID 16678169, PMID 21173190, PMID 22409430, PMID 18238778, PMID 16460752, PMID 24549054, PMID 7772607, PMID 14702039, PMID 17974005